A KEGG organism pathway
Organism: Streptococcus agalactiae CNCTC 10/84 (Prokaryotes > Bacteria > Bacilli > Streptococcus)
Projected from a reference pathway through KEGG orthologs, so not all of it need apply to this organism.

Genes:
  recJ (W903_1291): single-stranded-DNA-specific exonuclease RecJ [K07462; EC 3.1.-.-]
  W903_0246: single-stranded DNA-binding family protein [K03111]
  W903_1702: single-stranded DNA-binding family protein [K03111]
  recF (W903_2059): DNA replication and repair RecF family protein [K03629]
  recO (W903_0053): DNA repair protein RecO [K03584]
  recR (W903_0857): recombination protein RecR [K06187]
  recA (W903_1997): protein RecA [K03553]
  polA (W903_0483): DNA polymerase I [K02335; EC 2.7.7.7]
  ruvA (W903_2000): holliday junction DNA helicase RuvA [K03550]
  ruvB (W903_0085): holliday junction DNA helicase RuvB [K03551; EC 5.6.2.4]
  recG (W903_1673): ATP-dependent DNA helicase RecG [K03655; EC 5.6.2.4]
  W903_1713: viral (Super1) RNA helicase family protein [K03581; EC 3.1.11.5]
  dnaE (W903_1007): DNA polymerase III, alpha subunit [K02337; EC 2.7.7.7]
  polC (W903_1847): DNA polymerase III, alpha subunit, Gram-positive type [K03763; EC 2.7.7.7]
  dnaN (W903_0002): DNA polymerase III, beta subunit [K02338; EC 2.7.7.7]
  dnaX (W903_0919): DNA polymerase III, subunit gamma and tau [K02343; EC 2.7.7.7]
  holA (W903_0879): DNA polymerase III, delta subunit [K02340; EC 2.7.7.7]
  W903_1572: DNA polymerase III, delta subunit [K02341; EC 2.7.7.7]
  W903_1740: exonuclease family protein [K02342; EC 2.7.7.7]
  priA (W903_0369): primosomal protein N' [K04066; EC 5.6.2.4]

Name of this pathway: Homologous recombination - Streptococcus agalactiae CNCTC 10/84
KEGG pathway sagn03440
Class: Genetic Information Processing > Replication and repair
